Novobiocin biosynthesis - Corynebacterium glutamicum ATCC 21831
KEGG pathway cgj00401
Organism: Corynebacterium glutamicum ATCC 21831 (Prokaryotes > Bacteria > Actinomycetota > Corynebacterium)
The steps and any description are KEGG's general ones. This genome's genes are matched to them by orthology.
Class: Metabolism > Biosynthesis of other secondary metabolites

[Reactions]
  L-Tyrosine <=> 3-(4-Hydroxyphenyl)pyruvate. L-Tyrosine + 2-Oxoglutarate <=> 3-(4-Hydroxyphenyl)pyruvate + L-Glutamate (R00734, EC 2.6.1.9). Catalysed by histidinol-phosphate aminotransferase: AR0_01390.
  Prephenate => 3-(4-Hydroxyphenyl)pyruvate. Prephenate + NAD+ <=> 3-(4-Hydroxyphenyl)pyruvate + CO2 + NADH + H+ (R01728, EC 1.3.1.12). Catalysed by prephenate dehydrogenase: AR0_01420.
